The Consensus Genome-Scale Metabolic Model of Yeast (hongzhonglu/digital_cell_course): Beta-alanine metabolism
Organism: Saccharomyces cerevisiae S288C
4 reactions and 3 genes.

1. aldehyde dehydrogenase (3-aminopropanal, NAD) (r_0172), EC 1.2.1.3
   3-aminopropanal + H2O + NAD => beta-alanine + 2 H+ + NADH  (cytoplasm)
   Genes: HFD1 or ALD3 or ALD2
   Evidence: PMID 12586697

2. beta-alanine:2-oxoglutarate aminotransferase (r_4572), EC 2.6.1.19, 2.6.1.55
   2-oxoglutarate + beta-alanine <=> L-glutamate + 3-oxopropanoate  (cytoplasm)
   Note: metabolites observed in metabolomics data (PR #156)

3. 3-Oxopropanoate:NAD+ oxidoreductase (decarboxylating, CoA-acetylating) (r_4573), EC 1.2.1.-, 1.2.1.18, 1.2.1.27
   coenzyme A + NAD + 3-oxopropanoate => acetyl-CoA + carbon dioxide + NADH  (cytoplasm)
   Note: metabolites observed in metabolomics data (PR #156)

4. 3-Oxopropanoate:NADP+ oxidoreductase (decarboxylating, CoA-acetylating) (r_4574), EC 1.2.1.-, 1.2.1.18
   coenzyme A + NADP(+) + 3-oxopropanoate => acetyl-CoA + carbon dioxide + NADPH  (cytoplasm)
   Note: metabolites observed in metabolomics data (PR #156)